One subsystem of Alcanivorax-pacificus (paromita98/RECONSTRUCTION-OF-GENOME-SCALE-METABOLIC-MODEL), a genome-scale metabolic model of Isoalcanivorax pacificus: 6 reactions and 3 genes.

reaction | equation | compartment | EC | gene rule | PMID
L-lysine,NADPH:oxygen oxidoreductase (6-hydroxylating) | O2 + NADPH + L-Lysine → H2O + NADP + N6-Hydroxy-L-lysine | cytosol | 1.14.13.59, 1.13.12.10 | - | -
Malonyl-CoA:[acyl-carrier-protein] S-malonyltransferase | Malonyl-CoA + ACP → CoA + Malonyl-acyl-carrierprotein- | cytosol | 2.3.1.86 | NZ_CP004387_1_1498145_1499656 or NZ_CP004387_1_2578796_2577306 or NZ_CP004387_1_4140380_4138749 | -
myristate-[acyl-carrier-protein] ligase | ATP + ACP + Myristic acid → PPi + H+ + AMP + Myristoyl-ACP | cytosol | 6.2.1.20 | - | -
laurate-[acyl-carrier-protein] ligase | ATP + ACP + ddca → PPi + H+ + AMP + Dodecanoyl-ACP | cytosol | 6.2.1.20 | - | -
acyl-[acyl-carrier-protein] synthetase  (n-C10:0) | ATP + ACP + Decanoate → PPi + H+ + AMP + Decanoyl-ACP | cytosol | 6.2.1.20 | - | -
acyl-[acyl-carrier-protein] synthetase  (n-C8:0) | ATP + ACP + octanoate → PPi + H+ + AMP + Octanoyl-ACP | cytosol | 6.2.1.20 | - | -

Genes: NZ_CP004387_1_1498145_1499656, NZ_CP004387_1_2578796_2577306, NZ_CP004387_1_4140380_4138749

Subsystem: mycobactin biosynthesis